Path2Models BMID000000141390: Biosynthesis of ansamycins
Organism: Shigella boydii serotype 4 (strain Sb227)
1 reaction and 1 gene.
The model assigns no subsystems; reactions are grouped by the KEGG pathway of their KEGG reaction, so a group may be only a fragment of its pathway. Arrows are two-way because the pipeline did not curate directions.

reaction | equation | compartment | EC | gene rule | PMID
sedoheptulose-7-phosphate:D-glyceraldehyde-3-phosphate glycolaldehydetransferase | sedoheptulose 7-phosphate(2-) + 1-deoxy-1-imino-D-erythrose 4-phosphate <=> 3-amino-3-deoxy-D-fructose 6-phosphate + D-ribose 5-phosphate | intracellular | 2.2.1.-, 2.2.1.1 | SBO_3054 | -